One subsystem of Shewanella_baltica_S4_bc04__testmultiplegenomes_RAST_fbamodel_SEED_model (TheMEMOLab/SalmonMicrobialGenomeAtlas_SMGA), a genome-scale metabolic model of Shewanella baltica: 8 reactions and 9 genes.
The model file names no subsystems; reactions are grouped by the subsystem or pathway that their identifiers have in BiGG, VMH, KEGG or MetaCyc, so a group may be only a fragment of its pathway.

1. 1-Deoxy-D-xylulose-5-phosphate isomeroreductase, EC 1.1.1.267
   NADP + 2-C-methyl-D-erythritol4-phosphate ⇌ NADPH + H+ + 1-deoxy-D-xylulose5-phosphate  (cytosol_0)
   Genes: Shewanella_baltica_S4_bc04__testmultiplegenomes.RAST.CDS.3954 or Shewanella_baltica_S4_bc04__testmultiplegenomes.RAST.CDS.3955

2. 1-hydroxy-2-methyl-2-(E)-butenyl 4-diphosphate reductase (dmpp), EC 1.17.1.2
   NADH + H+ + 1-Hydroxy-2-methyl-2-butenyl 4-diphosphate → H2O + NAD + DMAPP  (cytosol_0)
   Genes: Shewanella_baltica_S4_bc04__testmultiplegenomes.RAST.CDS.4396

3. CTP: 2-C-Methyl-D-erythritol 4-phosphate cytidylyltransferase, EC 2.7.7.60
   CTP + 2-C-methyl-D-erythritol4-phosphate → PPi + 4--cytidine5-diphospho-2-C-methyl-D-erythritol  (cytosol_0)
   Genes: Shewanella_baltica_S4_bc04__testmultiplegenomes.RAST.CDS.1591 or Shewanella_baltica_S4_bc04__testmultiplegenomes.RAST.CDS.1590

4. ATP 4 Cytidine 5 diphospho 2 C methyl D erythritol 2 phosphotransferase, EC 2.7.1.148
   ATP + 4--cytidine5-diphospho-2-C-methyl-D-erythritol → ADP + H+ + 2-phospho-4--cytidine5-diphospho-2-C-methyl-D-erythritol  (cytosol_0)
   Genes: Shewanella_baltica_S4_bc04__testmultiplegenomes.RAST.CDS.1050

5. 2 Phospho 4 cytidine 5 diphospho 2 C methyl D erythritol CMP lyase cyclizing, EC 4.6.1.12
   2-phospho-4--cytidine5-diphospho-2-C-methyl-D-erythritol ⇌ CMP + 2-C-methyl-D-erythritol2-4-cyclodiphosphate  (cytosol_0)
   Genes: Shewanella_baltica_S4_bc04__testmultiplegenomes.RAST.CDS.1592

6. isopentenyl-diphosphate:NAD(P)+ oxidoreductase, EC 1.17.1.2
   NADPH + H+ + 1-Hydroxy-2-methyl-2-butenyl 4-diphosphate → H2O + NADP + Isopentenyldiphosphate  (cytosol_0)
   Genes: Shewanella_baltica_S4_bc04__testmultiplegenomes.RAST.CDS.4396

7. Geranyl-diphosphate:isopentenyl-diphosphate geranyltrans-transferase, EC 2.5.1.10
   Isopentenyldiphosphate + Geranyldiphosphate → PPi + H+ + Farnesyldiphosphate  (cytosol_0)
   Genes: Shewanella_baltica_S4_bc04__testmultiplegenomes.RAST.CDS.1753

8. 2E 6E farnesyl diphosphate isopentenyl diphosphate farnesyltranstransferase adding 5 isopentenyl units, EC 2.5.1.90
   5 Isopentenyldiphosphate + Farnesyldiphosphate → 5 PPi + 5 H+ + Farnesylfarnesylgeraniol  (cytosol_0)
   Genes: Shewanella_baltica_S4_bc04__testmultiplegenomes.RAST.CDS.4522

Subsystem: Terpenoid backbone biosynthesis